Lysine metabolism in Escherichia coli 101 1
Subsystem of AGORA2 Escherichia coli 101 1, a genome-scale metabolic model of Escherichia coli 101 1, version 2.01. It holds 21 reactions and 21 genes.

1. Lysine biosynthesis AAA pathway 2/AcetylCoA to Lysine
   N2-Acetyl-L-aminoadipyl-delta-phosphate + NADPH => N2-Acetyl-L-aminoadipate semialdehyde + NADP+ + phosphate  (cytosol)
   Genes: WP_000799969.1 or EC1011_RS01840

2. N2-(D-1-carboxylethyl)-L-lysine:NADP+ oxidoreductase (L-lysine-forming)
   H2O + Lysopine + NADP+ <=> H+ + L-lysine + NADPH + Pyruvate  (cytosol)
   Genes: EC1011_RS17770 or WP_001295331.1

3. Lysine 2,3-aminomutase (EC 5.4.3.2)
   L-lysine <=> (3S)-3,6-Diaminohexanoate  (cytosol)
   Genes: EC1011_RS09290

4. lysine decarboxylase, EC 4.1.1.18
   H+ + L-lysine => 1,5-Diaminopentane + CO2  (cytosol)
   Genes: (WP_000978651.1 or WP_001295380.1) or EC1011_RS09215 or EC1011_RS23155

5. Cadaverine aminotranferase
   1,5-Diaminopentane + 2-Oxoglutarate => L-glutamate + H2O + H+ + Piperideine  (cytosol)

6. 5-aminopentanoate:2-oxoglutarate aminotransferase, EC 2.6.1.48
   5-Aminopentanoate + 2-Oxoglutarate <=> L-glutamate + 5-Oxopentanoate  (cytosol)

7. succinyldiaminopimelate transaminase, EC 2.6.1.17
   2-Oxoglutarate + N-Succinyl-LL-2,6-diaminoheptanedioate <=> L-glutamate + N-Succinyl-2-L-amino-6-oxoheptanedioate  (cytosol)
   Genes: EC1011_RS20915

8. glutarate-semialdehyde:NAD+ oxidoreductase, EC 1.2.1.20
   H2O + NAD+ + 5-Oxopentanoate <=> Glutarate + 2 H+ + NADH  (cytosol)

9. glutaryl-CoA synthetase, EC 6.2.1.6
   ATP + CoA + Glutarate => ADP + glutaryl-CoA(5-) + phosphate  (cytosol)

10. Piperideine dehydrogenase, EC 1.5.1
   2 H2O + NAD+ + Piperideine => 5-Aminopentanoate + H+ + NADH  (cytosol)

11. Lysine racemase
   L-lysine <=> D-lysine  (cytosol)
   Genes: EC1011_RS16165 or EC1011_RS04100

12. D-2,6-Diaminohexanoic acid 5,6-aminomutase
   D-lysine <=> 2,5-Diaminohexanoate  (cytosol)
   Genes: WP_000045290.1

13. dihydrodipicolinate synthase, EC 4.3.3.7
   L-Aspartate 4-semialdehyde + Pyruvate => 2,3-Dihydrodipicolinate + 2 H2O + H+  (cytosol)

14. Dihydrodipicolinate reductase (NADPH), reversible, EC 1.3.1.26
   2,3-Dihydrodipicolinate + H+ + NADPH <=> NADP+ + 2,3,4,5-Tetrahydrodipicolinate  (cytosol)

15. tetrahydrodipicolinate succinylase, EC 2.3.1.117
   H2O + Succinyl-CoA + 2,3,4,5-Tetrahydrodipicolinate => CoA + N-Succinyl-2-L-amino-6-oxoheptanedioate  (cytosol)
   Genes: (WP_001186650.1 or EC1011_RS19010) or (WP_001186650.1 or EC1011_RS19010)

16. HMR 6975, EC 2.1.1.43
   S-Adenosyl-L-methionine + Peptidyl-L-lysine => Protein N6-Methyl-L-Lysine + S-Adenosyl-L-homocysteine  (cytosol)
   Genes: EC1011_RS03315

17. S-Adenosyl-L-Methionine:Cytochrome-C-L-Lysine N6-Methyltransferase, EC 2.1.1.43
   Protein N6-Methyl-L-Lysine + S-Adenosyl-L-methionine => Protein N6,N6-dimethyl-L-lysine + S-Adenosyl-L-homocysteine  (cytosol)
   Genes: EC1011_RS03315

18. L-2-Amino-6-oxopimelate conversion to 2,3,4,5-Tetrahydrodipicolinate (spontaneous)
   L-2-Amino-6-oxopimelate => H2O + H+ + 2,3,4,5-Tetrahydrodipicolinate  (cytosol)

19. succinyl-diaminopimelate desuccinylase, EC 3.5.1.18
   H2O + N-Succinyl-LL-2,6-diaminoheptanedioate => LL-2,6-Diaminoheptanedioate + Succinate  (cytosol)
   Genes: EC1011_RS11055

20. diaminopimelate epimerase, EC 5.1.1.7
   LL-2,6-Diaminoheptanedioate <=> meso-2,6-Diaminoheptanedioate  (cytosol)
   Genes: EC1011_RS16435 or WP_001160654.1

21. diaminopimelate decarboxylase, EC 4.1.1.20
   meso-2,6-Diaminoheptanedioate + H+ => CO2 + L-lysine  (cytosol)
   Genes: EC1011_RS23480 or WP_001120711.1